A KEGG organism pathway
Organism: Vibrio parahaemolyticus O1:Kuk FDA_R31 (Prokaryotes > Bacteria > other Gammaproteobacteria > Vibrio)
Genes are placed on KEGG's reference pathway by orthology. The organism may not use every step.

Reaction sequence 1:
Step 1: D-Glucuronate <=> D-Fructuronate (R01482, EC 5.3.1.12). Catalysed by glucuronate isomerase: M634_17980.
Step 2: D-Fructuronate <=> D-Mannonate. D-Mannonate + NAD+ <=> D-Fructuronate + NADH + H+ (R02454, EC 1.1.1.57). Catalysed by fructuronate reductase: M634_17975.
Step 3: D-Mannonate <=> 2-Dehydro-3-deoxy-D-gluconate. D-Mannonate <=> 2-Dehydro-3-deoxy-D-gluconate + H2O (R05606, EC 4.2.1.8). Catalysed by mannonate dehydratase: M634_17950.
Step 4: 2-Dehydro-3-deoxy-D-gluconate <=> 2-Dehydro-3-deoxy-6-phospho-D-gluconate. ATP + 2-Dehydro-3-deoxy-D-gluconate <=> ADP + 2-Dehydro-3-deoxy-6-phospho-D-gluconate (R01541, EC 2.7.1.45). Catalysed by 2-dehydro-3-deoxygluconokinase: M634_17985.
Step 5: 2-Dehydro-3-deoxy-6-phospho-D-gluconate <=> Pyruvate + D-Glyceraldehyde 3-phosphate. 2-Dehydro-3-deoxy-6-phospho-D-gluconate <=> D-Glyceraldehyde 3-phosphate + Pyruvate (R05605, EC 4.1.2.14). Catalysed by 2-dehydro-3-deoxyphosphogluconate aldolase / (4S)-4-hydroxy-2-oxoglutarate aldolase: M634_02330, M634_17990.

Further reactions:
  UDP-glucose <=> UDP-glucuronate. UDP-glucose + H2O + 2 NAD+ <=> UDP-glucuronate + 2 NADH + 2 H+ (R00286, EC 1.1.1.22). Catalysed by UDPglucose 6-dehydrogenase: M634_03180.
  D-Glucose 1-phosphate => UDP-glucose. UTP + D-Glucose 1-phosphate <=> Diphosphate + UDP-glucose (R00289, EC 2.7.7.9). Catalysed by UTP--glucose-1-phosphate uridylyltransferase: M634_03185, M634_16090.
  D-Galacturonate <=> D-Tagaturonate (R01983, EC 5.3.1.12). Catalysed by glucuronate isomerase: M634_17980.
  2,5-Dioxopentanoate => 2-Oxoglutarate. 2,5-Dioxopentanoate + NADP+ + H2O <=> 2-Oxoglutarate + NADPH + H+ (R00264, EC 1.2.1.26). Catalysed by 2,5-dioxopentanoate dehydrogenase: M634_08555.
  D-Ribulose 5-phosphate <=> D-Xylulose 5-phosphate (R01529, EC 5.1.3.1). Catalysed by ribulose-phosphate 3-epimerase: M634_00185.
  D-Ribulose <=> D-Ribulose 5-phosphate. ATP + D-Ribulose <=> ADP + D-Ribulose 5-phosphate (R01526, EC 2.7.1.16). Catalysed by L-ribulokinase: M634_17830.
  L-Arabinose <=> L-Ribulose (R01761, EC 5.3.1.4). Catalysed by L-arabinose isomerase: M634_17840.
  L-Ribulose <=> L-Ribulose 5-phosphate. ATP + L-Ribulose <=> ADP + L-Ribulose 5-phosphate (R02439, EC 2.7.1.16). Catalysed by L-ribulokinase: M634_17830.
  L-Ribulose 5-phosphate <=> D-Xylulose 5-phosphate (R05850, EC 5.1.3.4). Catalysed by L-ribulose-5-phosphate 4-epimerase: sgaE (M634_17835).
  D-Ribitol 5-phosphate <=> CDP-ribitol. CTP + D-Ribitol 5-phosphate <=> Diphosphate + CDP-ribitol (R02921, EC 2.7.7.40). Catalysed by D-ribitol-5-phosphate cytidylyltransferase: M634_08510.

Name of this pathway: Pentose and glucuronate interconversions - Vibrio parahaemolyticus O1:Kuk FDA_R31
KEGG pathway vpf00040
Class: Metabolism > Carbohydrate metabolism

Modules complete in this genome:
  Glucuronate degradation, glucuronate => pyruvate + glyceraldehyde-3P (M00061)
